A KEGG organism pathway
Organism: Paenibacillus sp. 32O-W (Prokaryotes > Bacteria > Bacilli > Paenibacillus)
Derived from the reference map by orthology, which does not show that the pathway is active here.

## Genes
IJ21_16240: subunit SecD of preprotein translocase [K03072]
IJ21_16250: subunit SecF of preprotein translocase [K03074]
IJ21_07310: subunit SecE of preprotein translocase [K03073]
IJ21_01560: subunit SecG of preprotein translocase [K03075]
IJ21_07650: subunit SecY of preprotein translocase [K03076]
IJ21_16180: subunit YajC of preprotein translocase [K03210]
IJ21_03570: membrane protein [K03217]
IJ21_06790: subunit SecA of preprotein translocase [K03070; EC 7.4.2.8]
IJ21_21210: signal recognition particle-docking protein FtsY [K03110]
IJ21_21230: signal recognition particle protein [K03106; EC 3.6.5.4]
IJ21_36120: sec-independent protein translocase protein TatA/E [K03116]
IJ21_42910: sec-independent protein translocase protein TatA/E [K03116]
IJ21_36130: subunit TatC of preprotein translocase [K03118]
IJ21_42900: subunit TatC of preprotein translocase [K03118]

This pathway is Bacterial secretion system - Paenibacillus sp. 32O-W.
KEGG pathway pow03070
Class: Environmental Information Processing > Membrane transport

Gram-negative bacteria secrete a wide range of proteins whose functions include biogenesis of organelles, such as pilli and flagella, nutrient acquisition, virulence, and efflux of drugs and other toxins. Six distinct secretion systems have been shown to mediate protein export through the inner and outer membranes of Gram-negative bacteria. These pathways are highly conserved throughout the Gram-negative bacterial species. In Gram-positive bacteria, secreted proteins are commonly translocated across the single membrane by the Sec pathway or the two-arginine (Tat) pathway.
